Path2Models BMID000000142817: Biotin metabolism
Organism: Helicobacter pylori Rif2
16 reactions and 10 genes.
The model assigns no subsystems; reactions are grouped by the KEGG pathway of their KEGG reaction, so a group may be only a fragment of its pathway. Arrows are two-way because the pipeline did not curate directions.

1. Biotinyl-5'-AMP:apo-[carboxylase] ligase (AMP-forming) (MNXR48741_i), EC 6.3.4.10, 6.3.4.11, 6.3.4.15, 6.3.4.9
   H(+) + AMP + Holo-[carboxylase] ⇌ biotinyl-5'-AMP + Apo-[carboxylase]  (intracellular)
   Genes: C730_05880
   KEGG R05145

2. biotin:CoA ligase (AMP-forming) (MNXR934_i), EC 6.2.1.11, 6.3.4.10, 6.3.4.11, 6.3.4.15, 6.3.4.9
   H(+) + ATP + biotin ⇌ diphosphate(3-) + biotinyl-5'-AMP  (intracellular)
   Genes: C730_05880
   KEGG R01074

3. 7,8-Diaminononanoate:carbon-dioxide cyclo-ligase (MNXR1455_i), EC 6.3.3.3
   3 H(+) + dethiobiotin(1-) + ADP + phosphate ⇌ 7,8-diaminononanoate cation + CO(2) + ATP  (intracellular)
   Genes: C730_00135
   KEGG R03182

4. 6-Carboxyhexanoyl-CoA:L-alanine C-carboxyhexanoyltransferase (decarboxylating) (MNXR733_i), EC 2.3.1.47
   H(+) + L-alanine zwitterion + pimeloyl-CoA(5-) ⇌ 8-amino-7-oxononanoic acid zwitterion + CoA + CO(2)  (intracellular)
   Genes: C730_03095
   KEGG R03210

5. S-Adenosyl-L-methionine:8-amino-7-oxononanoate aminotransferase (MNXR700_i), EC 2.6.1.62
   8-amino-7-oxononanoic acid zwitterion + S-adenosyl-L-methionine ⇌ 7,8-diaminononanoate cation + S-adenosyl-4-methylthio-2-oxobutanoate  (intracellular)
   Genes: C730_05025
   KEGG R03231

6. RXN-11484.c (MNXR61376_i), EC 2.3.1.47
   8-amino-7-oxononanoic acid zwitterion + CO(2) + holo-[acyl-carrier protein] ⇌ Pimelyl-[acyl-carrier protein] + L-alanine zwitterion  (intracellular)
   Genes: C730_03095
   KEGG R10124

7. glutaryl-[acp]-methyl-ester:malonyl-[acyl-carrier protein] C-acyltransferase (decarboxylating) (MNXR61371_i), EC 2.3.1.179, 2.3.1.41
   CO(2) + holo-[acyl-carrier protein] + 3-Ketopimeloyl-[acp] methyl ester ⇌ carboxyacetyl-[acyl-carrier protein] + Glutaryl-[acp] methyl ester  (intracellular)
   Genes: C730_02880
   KEGG R10119

8. glutaryl-[acp]-methyl-ester:NADP+ oxidoreductase (MNXR61370_i), EC 1.3.1.10
   H(+) + NADPH + Enoylglutaryl-[acp] methyl ester ⇌ NADP(+) + Glutaryl-[acp] methyl ester  (intracellular)
   Genes: C730_00970
   KEGG R10118

9. 3-hydroxyglutaryl-[acp]-methyl-ester:NADP+ oxidoreductase (MNXR61368_i), EC 1.1.1.100
   H(+) + NADPH + 3-Ketoglutaryl-[acp] methyl ester ⇌ NADP(+) + 3-Hydroxyglutaryl-[acp] methyl ester  (intracellular)
   Genes: C730_02895
   KEGG R10116

10. 3-hydroxyglutaryl-[acp]-methyl-ester hydro-lyase (MNXR61369_i), EC 4.2.1.59
   H2O + Enoylglutaryl-[acp] methyl ester ⇌ 3-Hydroxyglutaryl-[acp] methyl ester  (intracellular)
   Genes: C730_07110
   KEGG R10117

11. 3-hydroxypimeloyl-[acp]-methyl-ester:NADP+ oxidoreductase (MNXR61372_i), EC 1.1.1.100
   H(+) + NADPH + 3-Ketopimeloyl-[acp] methyl ester ⇌ NADP(+) + 3-Hydroxypimeloyl-[acp] methyl ester  (intracellular)
   Genes: C730_02895
   KEGG R10120

12. 3-hydroxypimeloyl-[acp]-methyl-ester hydro-lyase (MNXR61373_i), EC 4.2.1.59
   H2O + Enoylpimeloyl-[acp] methyl ester ⇌ 3-Hydroxypimeloyl-[acp] methyl ester  (intracellular)
   Genes: C730_07110
   KEGG R10121

13. pimelyl-[acyl-carrier protein]-methyl-ester:NADP+ oxidoreductase (MNXR61374_i), EC 1.3.1.10
   H(+) + NADPH + Enoylpimeloyl-[acp] methyl ester ⇌ Pimelyl-[acyl-carrier protein] methyl ester + NADP(+)  (intracellular)
   Genes: C730_00970
   KEGG R10122

14. S-adenosyl-L-methionine:malonyl-CoA O-methyltransferase (MNXR61181_i), EC 2.1.1.197
   H(+) + S-adenosyl-L-homocysteine + Malonyl-[acp] methyl ester ⇌ S-adenosyl-L-methionine + carboxyacetyl-[acyl-carrier protein]  (intracellular)
   Genes: C730_06490
   KEGG R09543

15. dethiobiotin:sulfur sulfurtransferase (MNXR59220_i), EC 2.8.1.6
   2 H(+) + dethiobiotin(1-) + 2 S-adenosyl-L-methionine + 2 e(-) + a sulfur acceptor ⇌ biotin + 2 5'-deoxyadenosine + 2 L-methionine zwitterion  (intracellular)
   Genes: C730_07280
   KEGG R01078

16. malonyl-[acyl-carrier protein]-methyl-ester:malonyl-[acyl-carrier protein] C-acyltransferase (MNXR61367_i), EC 2.3.1.179, 2.3.1.41
   CO(2) + holo-[acyl-carrier protein] + 3-Ketoglutaryl-[acp] methyl ester ⇌ carboxyacetyl-[acyl-carrier protein] + Malonyl-[acp] methyl ester  (intracellular)
   Genes: C730_02880
   KEGG R10115